1380768.3 (emmamglass/PATHGENN): Inositol phosphate metabolism
Organism: Campylobacter jejuni subsp. jejuni 00-2538
3 reactions and 2 genes.
The model file names no subsystems; reactions are grouped by the subsystem or pathway that their identifiers have in BiGG, VMH, KEGG or MetaCyc, so a group may be only a fragment of its pathway.
The model names genes by KEGG entries, such as cspf:CSF_1180. These are probably homologs, not this organism's own genes.

1. D-Chiro-Inositol:Nad+ Oxidoreductase, EC 1.1.1.18, 1.1.1.369
   (+)-chiro-inositol + NAD ⇌ (2R,3R,4S,5S,6R)-2,3,4,5,6-pentahydroxycyclohexanone + NADH + H+  (cytosol)
   Genes: cspf:CSF_1180

2. 1D-myo-Inositol 1-phosphate phosphohydrolase, EC 3.1.3.25
   Inositol 1-phosphate + H2O → Phosphate + L-Inositol  (cytosol)
   Genes: cje:Cj0128c

3. 1D-myo-Inositol 4-phosphate phosphohydrolase, EC 3.1.3.25
   Inositol 4-phosphate + H2O → Phosphate + L-Inositol  (cytosol)
   Genes: cje:Cj0128c

Genes: cspf:CSF_1180, cje:Cj0128c